MCF7_ecModel_deletions_AcCoA (SysBioChalmers/EnzymeConstrained_humanModels): Reactions with no subsystem (part 2 of 33)
Organism: Homo sapiens
8118 reactions and 1753 genes.

reaction | equation | compartment | EC | gene rule | PMID
draw_prot_O14684 | 17.1022 prot_pool => prot_O14684 | extracellular | - | PTGES | -
(No3) | pmet_HMR_1312 [cytosol] + 5.55556e-06 prot_O14684 [extracellular] => prostaglandin E2 [cytosol] | several | - | PTGES | -
draw_prot_O14686 | 593.388 prot_pool => prot_O14686 | extracellular | - | KMT2D | -
(No18) | pmet_HMR_6975 [cytosol] + 0.0455373 prot_O14686 [extracellular] => N6-methyl-L-lysine [cytosol] + SAH [cytosol] | several | - | KMT2D | -
(No18) | 0.0455373 prot_O14686 [extracellular] + pmet_HMR_6976 [cytosol] => N6,N6-dimethyl-L-lysine [cytosol] + SAH [cytosol] | several | - | KMT2D | -
(No18) | 0.0455373 prot_O14686 [extracellular] + pmet_HMR_6977 [cytosol] => N6,N6,N6-trimethyl-L-lysine [cytosol] + SAH [cytosol] | several | - | KMT2D | -
draw_prot_O14730 | 59.0924 prot_pool => prot_O14730 | extracellular | - | RIOK3 | -
(No68) | pmet_HMR_9577 [cytosol] + 1.73611 prot_O14730 [extracellular] => ADP [cytosol] + phosphoprotein [cytosol] | several | - | RIOK3 | -
draw_prot_O14732 | 31.3207 prot_pool => prot_O14732 | extracellular | - | IMPA2 | -
(No3) | pmet_HMR_6540 [cytosol] + 1.71204e-05 prot_O14732 [extracellular] => inositol [cytosol] + Pi [cytosol] | several | - | IMPA2 | -
(No3) | 1.71204e-05 prot_O14732 [extracellular] + pmet_HMR_6562 [cytosol] => inositol [cytosol] + Pi [cytosol] | several | - | IMPA2 | -
(No3) | 1.71204e-05 prot_O14732 [extracellular] + pmet_HMR_6571 [cytosol] => inositol [cytosol] + Pi [cytosol] | several | - | IMPA2 | -
draw_prot_O14733 | 47.4846 prot_pool => prot_O14733 | extracellular | - | MAP2K7 | -
(No12) | pmet_HMR_7617 [cytosol] + 0.00326797 prot_O14733 [extracellular] => tyrosine-phosphate [cytosol] + ADP [cytosol] | several | - | MAP2K7 | -
(No44) | 0.00326797 prot_O14733 [extracellular] + pmet_HMR_9577 [cytosol] => ADP [cytosol] + phosphoprotein [cytosol] | several | - | MAP2K7 | -
draw_prot_O14734 | 35.914 prot_pool => prot_O14734 | extracellular | - | ACOT8 | -
(No6) | 1.59642e-07 prot_O14734 [extracellular] + pmet_HMR_6432 [mitochondria] => 11-carboxy-alpha-tocotrienol [mitochondria] + AMP [mitochondria] + H2O2 [mitochondria] + NADH [mitochondria] + PPi [mitochondria] + propanoyl-CoA [mitochondria] | several | - | ACOT8 | -
(No6) | 1.59642e-07 prot_O14734 [extracellular] + pmet_HMR_6433 [mitochondria] => 9-carboxy-alpha-tocotrienol [mitochondria] + acetyl-CoA [mitochondria] + AMP [mitochondria] + H2O2 [mitochondria] + NADH [mitochondria] + PPi [mitochondria] | several | - | ACOT8 | -
(No6) | 1.59642e-07 prot_O14734 [extracellular] + pmet_HMR_6435 [mitochondria] => 5-carboxy-alpha-chromanol [mitochondria] + acetyl-CoA [mitochondria] + AMP [mitochondria] + H2O2 [mitochondria] + NADH [mitochondria] + PPi [mitochondria] | several | - | ACOT8 | -
(No6) | 1.59642e-07 prot_O14734 [extracellular] + pmet_HMR_6436 [mitochondria] => 3-carboxy-alpha-chromanol [mitochondria] + AMP [mitochondria] + H2O2 [mitochondria] + NADH [mitochondria] + PPi [mitochondria] + propanoyl-CoA [mitochondria] | several | - | ACOT8 | -
(No6) | 1.59642e-07 prot_O14734 [extracellular] + pmet_HMR_6448 [mitochondria] => 9-carboxy-gamma-tocotrienol [mitochondria] + acetyl-CoA [mitochondria] + AMP [mitochondria] + H2O2 [mitochondria] + NADH [mitochondria] + PPi [mitochondria] | several | - | ACOT8 | -
(No6) | 1.59642e-07 prot_O14734 [extracellular] + pmet_HMR_6450 [mitochondria] => 7-carboxy-gamma-tocotrienol [mitochondria] + AMP [mitochondria] + H2O2 [mitochondria] + NADH [mitochondria] + PPi [mitochondria] + propanoyl-CoA [mitochondria] | several | - | ACOT8 | -
(No6) | 1.59642e-07 prot_O14734 [extracellular] + pmet_HMR_6451 [mitochondria] => 5-carboxy-gamma-chromanol [mitochondria] + acetyl-CoA [mitochondria] + AMP [mitochondria] + H2O2 [mitochondria] + NADH [mitochondria] + PPi [mitochondria] | several | - | ACOT8 | -
(No6) | 1.59642e-07 prot_O14734 [extracellular] + pmet_HMR_6453 [mitochondria] => AMP [mitochondria] + gamma-carboxyethyl-hydroxychroman [mitochondria] + H2O2 [mitochondria] + NADH [mitochondria] + PPi [mitochondria] + propanoyl-CoA [mitochondria] | several | - | ACOT8 | -
(No6) | 1.59642e-07 prot_O14734 [extracellular] + pmet_HMR_6471 [mitochondria] => 9-carboxy-gamma-chromanol [mitochondria] + acetyl-CoA [mitochondria] + AMP [mitochondria] + H2O2 [mitochondria] + NADH [mitochondria] + PPi [mitochondria] | several | - | ACOT8 | -
(No6) | 1.59642e-07 prot_O14734 [extracellular] + pmet_HMR_6472 [mitochondria] => 7-carboxy-gamma-chromanol [mitochondria] + AMP [mitochondria] + H2O2 [mitochondria] + NADH [mitochondria] + PPi [mitochondria] + propanoyl-CoA [mitochondria] | several | - | ACOT8 | -
(No6) | 1.59642e-07 prot_O14734 [extracellular] + pmet_HMR_6473 [mitochondria] => 5-carboxy-gamma-chromanol [mitochondria] + acetyl-CoA [mitochondria] + AMP [mitochondria] + H2O2 [mitochondria] + NADH [mitochondria] + PPi [mitochondria] | several | - | ACOT8 | -
draw_prot_O14735 | 23.5387 prot_pool => prot_O14735 | extracellular | - | CDIPT | -
draw_prot_O14756 | 35.9653 prot_pool => prot_O14756 | extracellular | - | HSD17B6 | -
(No1) | pmet_HMR_7955 [endoplasmic reticulum] + 0.000406702 prot_O14756 [extracellular] => NAD+ [endoplasmic reticulum] + testosterone [endoplasmic reticulum] | several | - | HSD17B6 | -
(No1) | 4.78927e-05 prot_O14756 [extracellular] + pmet_HMR_7968 [endoplasmic reticulum] => estradiol-17beta [endoplasmic reticulum] + NAD+ [endoplasmic reticulum] | several | - | HSD17B6 | -
(No1) | 4.78927e-05 prot_O14756 [extracellular] + pmet_HMR_2041 [endoplasmic reticulum] => estradiol-17beta [endoplasmic reticulum] + NADP+ [endoplasmic reticulum] | several | - | HSD17B6 | -
(No1) | 4.78927e-05 prot_O14756 [extracellular] + pmet_HMR_1974 [endoplasmic reticulum] => NADP+ [endoplasmic reticulum] + testosterone [endoplasmic reticulum] | several | - | HSD17B6 | -
(No1) | 0.000981547 prot_O14756 [extracellular] + pmet_HMR_6631 [cytosol] => H+ [cytosol] + NADH [cytosol] + retinal [cytosol] | several | - | HSD17B6 | -
(No1) | 0.000981547 prot_O14756 [extracellular] + pmet_HMR_6633 [endoplasmic reticulum] => H+ [endoplasmic reticulum] + NADH [endoplasmic reticulum] + retinal [endoplasmic reticulum] | several | - | HSD17B6 | -
(No1) | 0.000406702 prot_O14756 [extracellular] + pmet_HMR_6638 [cytosol] => 11-cis-retinol [cytosol] + NAD+ [cytosol] | several | - | HSD17B6 | -
(No1) | 0.000406702 prot_O14756 [extracellular] + pmet_HMR_6644 [cytosol] => 9-cis-retinol [cytosol] + NAD+ [cytosol] | several | - | HSD17B6 | -
(No1) | 4.78927e-05 prot_O14756 [extracellular] + pmet_HMR_8709 [cytosol] => 11-cis-retinol [cytosol] + NADP+ [cytosol] | several | - | HSD17B6 | -
(reversible) (No1) | 0.000981547 prot_O14756 [extracellular] + pmet_HMR_6638_REV [cytosol] => 11-cis-retinal [cytosol] + H+ [cytosol] + NADH [cytosol] | several | - | HSD17B6 | -
(reversible) (No1) | 0.000981547 prot_O14756 [extracellular] + pmet_HMR_6644_REV [cytosol] => 9-cis-retinal [cytosol] + H+ [cytosol] + NADH [cytosol] | several | - | HSD17B6 | -
(reversible) (No1) | 4.78927e-05 prot_O14756 [extracellular] + pmet_HMR_8709_REV [cytosol] => 11-cis-retinal [cytosol] + H+ [cytosol] + NADPH [cytosol] | several | - | HSD17B6 | -
draw_prot_O14757 | 54.4331 prot_pool => prot_O14757 | extracellular | - | CHEK1 | -
(No183) | pmet_HMR_9577 [cytosol] + 1.73611 prot_O14757 [extracellular] => ADP [cytosol] + phosphoprotein [cytosol] | several | - | CHEK1 | -
draw_prot_O14802 | 155.64 prot_pool => prot_O14802 | extracellular | - | POLR3A | -
(No24) | pmet_HMR_7161 [cytosol] + 9.27644e-07 prot_O14802 [extracellular] => PPi [cytosol] + RNA [cytosol] | several | - | POLR3A | -
draw_prot_O14841 | 137.456 prot_pool => prot_O14841 | extracellular | - | OPLAH | -
draw_prot_O14920 | 86.5632 prot_pool => prot_O14920 | extracellular | - | IKBKB | -
(No74) | pmet_HMR_9577 [cytosol] + 2.80584e-05 prot_O14920 [extracellular] => ADP [cytosol] + phosphoprotein [cytosol] | several | - | IKBKB | -
draw_prot_O14936 | 105.122 prot_pool => prot_O14936 | extracellular | - | CASK | -
(No178) | pmet_HMR_9577 [cytosol] + 1.73611 prot_O14936 [extracellular] => ADP [cytosol] + phosphoprotein [cytosol] | several | - | CASK | -
draw_prot_O14939 | 105.986 prot_pool => prot_O14939 | extracellular | - | PLD2 | -
(No2) | pmet_HMR_0629 [cytosol] + 0.000298686 prot_O14939 [extracellular] => choline [cytosol] + phosphatidate-LD-PC pool [cytosol] | several | - | PLD2 | -
(No2) | 0.000298686 prot_O14939 [extracellular] + pmet_HMR_0642 [cytosol] => ethanolamine [cytosol] + phosphatidate-LD-PE pool [cytosol] | several | - | PLD2 | -
(No2) | 0.000298686 prot_O14939 [extracellular] + pmet_HMR_0660 [cytosol] => phosphatidate-LD-PS pool [cytosol] + serine [cytosol] | several | - | PLD2 | -
draw_prot_O14949 | 9.90623 prot_pool => prot_O14949 | extracellular | - | UQCRQ | -
(No5) | pmet_HMR_6918 [mitochondria] + 1.98413e-06 prot_O14949 [extracellular] => 2 ferrocytochrome C [mitochondria] + 4 H+ [cytosol] + ubiquinone [mitochondria] | several | - | UQCRQ | -
draw_prot_O14957 | 6.56958 prot_pool => prot_O14957 | extracellular | - | UQCR11 | -
(No2) | pmet_HMR_6918 [mitochondria] + 1.98413e-06 prot_O14957 [extracellular] => 2 ferrocytochrome C [mitochondria] + 4 H+ [cytosol] + ubiquinone [mitochondria] | several | - | UQCR11 | -
draw_prot_O14965 | 45.8089 prot_pool => prot_O14965 | extracellular | - | AURKA | -
(No54) | pmet_HMR_9577 [cytosol] + 1.73611 prot_O14965 [extracellular] => ADP [cytosol] + phosphoprotein [cytosol] | several | - | AURKA | -
draw_prot_O14975 | 70.3115 prot_pool => prot_O14975 | extracellular | - | SLC27A2 | -
(No2) | pmet_HMR_0188 [cytosol] + 0.000231481 prot_O14975 [extracellular] => ATP [cytosol] + CoA [cytosol] + lauric acid [cytosol] | several | - | SLC27A2 | -
(No2) | 0.000231481 prot_O14975 [extracellular] + pmet_HMR_0192 [cytosol] => ATP [cytosol] + CoA [cytosol] + tridecylic acid [cytosol] | several | - | SLC27A2 | -
(No2) | 0.000231481 prot_O14975 [extracellular] + pmet_HMR_0196 [cytosol] => ATP [cytosol] + CoA [cytosol] + myristic acid [cytosol] | several | - | SLC27A2 | -
(No2) | 0.00957854 prot_O14975 [extracellular] + pmet_HMR_0200 [cytosol] => (9E)-tetradecenoyl-CoA [cytosol] + AMP [cytosol] + PPi [cytosol] | several | - | SLC27A2 | -
(No2) | 0.00957854 prot_O14975 [extracellular] + pmet_HMR_0204 [cytosol] => (7Z)-tetradecenoyl-CoA [cytosol] + AMP [cytosol] + PPi [cytosol] | several | - | SLC27A2 | -
(No2) | 0.000231481 prot_O14975 [extracellular] + pmet_HMR_0209 [cytosol] => ATP [cytosol] + CoA [cytosol] + physeteric acid [cytosol] | several | - | SLC27A2 | -
(No2) | 0.000231481 prot_O14975 [extracellular] + pmet_HMR_0213 [cytosol] => ATP [cytosol] + CoA [cytosol] + pentadecylic acid [cytosol] | several | - | SLC27A2 | -
(No2) | 0.000231481 prot_O14975 [extracellular] + pmet_HMR_0217 [cytosol] => ATP [cytosol] + CoA [cytosol] + palmitate [cytosol] | several | - | SLC27A2 | -
(No2) | 0.000231481 prot_O14975 [extracellular] + pmet_HMR_0226 [cytosol] => ATP [cytosol] + CoA [cytosol] + palmitolate [cytosol] | several | - | SLC27A2 | -
(No2) | 0.000231481 prot_O14975 [extracellular] + pmet_HMR_0233 [cytosol] => 7-palmitoleic acid [cytosol] + ATP [cytosol] + CoA [cytosol] | several | - | SLC27A2 | -
(No2) | 0.000231481 prot_O14975 [extracellular] + pmet_HMR_0237 [cytosol] => ATP [cytosol] + CoA [cytosol] + margaric acid [cytosol] | several | - | SLC27A2 | -
(No2) | 0.00957854 prot_O14975 [extracellular] + pmet_HMR_0241 [cytosol] => (10Z)-heptadecenoyl-CoA [cytosol] + AMP [cytosol] + PPi [cytosol] | several | - | SLC27A2 | -
(No2) | 0.000231481 prot_O14975 [extracellular] + pmet_HMR_0245 [cytosol] => 9-heptadecylenic acid [cytosol] + ATP [cytosol] + CoA [cytosol] | several | - | SLC27A2 | -
(No3) | 0.000231481 prot_O14975 [extracellular] + pmet_HMR_0249 [cytosol] => ATP [cytosol] + CoA [cytosol] + stearate [cytosol] | several | - | SLC27A2 | -
(No2) | 0.00957854 prot_O14975 [extracellular] + pmet_HMR_0255 [cytosol] => (13Z)-octadecenoyl-CoA [cytosol] + AMP [cytosol] + PPi [cytosol] | several | - | SLC27A2 | -
(No2) | 0.000231481 prot_O14975 [extracellular] + pmet_HMR_0259 [cytosol] => ATP [cytosol] + cis-vaccenic acid [cytosol] + CoA [cytosol] | several | - | SLC27A2 | -
(No2) | 0.00957854 prot_O14975 [extracellular] + pmet_HMR_0263 [cytosol] => AMP [cytosol] + oleoyl-CoA [cytosol] + PPi [cytosol] | several | - | SLC27A2 | -
(No2) | 0.000231481 prot_O14975 [extracellular] + pmet_HMR_0267 [cytosol] => ATP [cytosol] + CoA [cytosol] + elaidate [cytosol] | several | - | SLC27A2 | -
(No2) | 0.000231481 prot_O14975 [extracellular] + pmet_HMR_0271 [cytosol] => (7Z)-octadecenoic acid [cytosol] + ATP [cytosol] + CoA [cytosol] | several | - | SLC27A2 | -
(No2) | 0.00957854 prot_O14975 [extracellular] + pmet_HMR_0275 [cytosol] => (6Z,9Z)-octadecadienoyl-CoA [cytosol] + AMP [cytosol] + PPi [cytosol] | several | - | SLC27A2 | -
(No2) | 0.000231481 prot_O14975 [extracellular] + pmet_HMR_0279 [cytosol] => ATP [cytosol] + CoA [cytosol] + nonadecylic acid [cytosol] | several | - | SLC27A2 | -
(No2) | 0.000231481 prot_O14975 [extracellular] + pmet_HMR_0283 [cytosol] => ATP [cytosol] + CoA [cytosol] + eicosanoate [cytosol] | several | - | SLC27A2 | -
(No2) | 0.00957854 prot_O14975 [extracellular] + pmet_HMR_0289 [cytosol] => (13Z)-eicosenoyl-CoA [cytosol] + AMP [cytosol] + PPi [cytosol] | several | - | SLC27A2 | -
(No2) | 0.000231481 prot_O14975 [extracellular] + pmet_HMR_0293 [cytosol] => ATP [cytosol] + cis-gondoic acid [cytosol] + CoA [cytosol] | several | - | SLC27A2 | -
(No2) | 0.00957854 prot_O14975 [extracellular] + pmet_HMR_0297 [cytosol] => 9-eicosenoyl-CoA [cytosol] + AMP [cytosol] + PPi [cytosol] | several | - | SLC27A2 | -
(No2) | 0.000231481 prot_O14975 [extracellular] + pmet_HMR_0301 [cytosol] => 8,11-eicosadienoic acid [cytosol] + ATP [cytosol] + CoA [cytosol] | several | - | SLC27A2 | -
(No2) | 0.000231481 prot_O14975 [extracellular] + pmet_HMR_0305 [cytosol] => ATP [cytosol] + CoA [cytosol] + mead acid [cytosol] | several | - | SLC27A2 | -
(No2) | 0.000231481 prot_O14975 [extracellular] + pmet_HMR_0309 [cytosol] => ATP [cytosol] + CoA [cytosol] + henicosanoic acid [cytosol] | several | - | SLC27A2 | -
(No2) | 0.000231481 prot_O14975 [extracellular] + pmet_HMR_0313 [cytosol] => ATP [cytosol] + behenic acid [cytosol] + CoA [cytosol] | several | - | SLC27A2 | -
(No2) | 0.000231481 prot_O14975 [extracellular] + pmet_HMR_0319 [cytosol] => ATP [cytosol] + cis-erucic acid [cytosol] + CoA [cytosol] | several | - | SLC27A2 | -
(No2) | 0.000231481 prot_O14975 [extracellular] + pmet_HMR_0323 [cytosol] => ATP [cytosol] + cis-cetoleic acid [cytosol] + CoA [cytosol] | several | - | SLC27A2 | -
(No2) | 0.000231481 prot_O14975 [extracellular] + pmet_HMR_0327 [cytosol] => ATP [cytosol] + CoA [cytosol] + tricosanoic acid [cytosol] | several | - | SLC27A2 | -
(No2) | 0.000231481 prot_O14975 [extracellular] + pmet_HMR_0331 [cytosol] => ATP [cytosol] + CoA [cytosol] + lignocerate [cytosol] | several | - | SLC27A2 | -
(No2) | 0.000231481 prot_O14975 [extracellular] + pmet_HMR_0337 [cytosol] => ATP [cytosol] + CoA [cytosol] + nervonic acid [cytosol] | several | - | SLC27A2 | -
(No2) | 0.000231481 prot_O14975 [extracellular] + pmet_HMR_0341 [cytosol] => ATP [cytosol] + cerotic acid [cytosol] + CoA [cytosol] | several | - | SLC27A2 | -
(No2) | 0.000231481 prot_O14975 [extracellular] + pmet_HMR_0345 [cytosol] => ATP [cytosol] + CoA [cytosol] + ximenic acid [cytosol] | several | - | SLC27A2 | -
(No2) | 0.000231481 prot_O14975 [extracellular] + pmet_HMR_0349 [cytosol] => ATP [cytosol] + CoA [cytosol] + linolenate [cytosol] | several | - | SLC27A2 | -
(No2) | 0.000231481 prot_O14975 [extracellular] + pmet_HMR_0353 [cytosol] => ATP [cytosol] + CoA [cytosol] + stearidonic acid [cytosol] | several | - | SLC27A2 | -
(No2) | 0.000231481 prot_O14975 [extracellular] + pmet_HMR_0357 [cytosol] => ATP [cytosol] + CoA [cytosol] + omega-3-arachidonic acid [cytosol] | several | - | SLC27A2 | -
(No2) | 0.000231481 prot_O14975 [extracellular] + pmet_HMR_0361 [cytosol] => ATP [cytosol] + CoA [cytosol] + EPA [cytosol] | several | - | SLC27A2 | -
(No2) | 0.000231481 prot_O14975 [extracellular] + pmet_HMR_0365 [cytosol] => ATP [cytosol] + CoA [cytosol] + DPA [cytosol] | several | - | SLC27A2 | -
(No2) | 0.00957854 prot_O14975 [extracellular] + pmet_HMR_0369 [cytosol] => (9Z,12Z,15Z,18Z,21Z)-tetracosapentaenoyl-CoA [cytosol] + AMP [cytosol] + PPi [cytosol] | several | - | SLC27A2 | -
(No2) | 0.00957854 prot_O14975 [extracellular] + pmet_HMR_0373 [cytosol] => (6Z,9Z,12Z,15Z,18Z,21Z)-tetracosahexaenoyl-CoA [cytosol] + AMP [cytosol] + PPi [cytosol] | several | - | SLC27A2 | -
(No2) | 0.000231481 prot_O14975 [extracellular] + pmet_HMR_0377 [cytosol] => ATP [cytosol] + CoA [cytosol] + DHA [cytosol] | several | - | SLC27A2 | -
(No2) | 0.00957854 prot_O14975 [extracellular] + pmet_HMR_0381 [cytosol] => (11Z,14Z,17Z)-eicosatrienoyl-CoA [cytosol] + AMP [cytosol] + PPi [cytosol] | several | - | SLC27A2 | -
(No2) | 0.00957854 prot_O14975 [extracellular] + pmet_HMR_0385 [cytosol] => 13,16,19-docosatrienoyl-CoA [cytosol] + AMP [cytosol] + PPi [cytosol] | several | - | SLC27A2 | -
(No2) | 0.00957854 prot_O14975 [extracellular] + pmet_HMR_0389 [cytosol] => 10,13,16,19-docosatetraenoyl-CoA [cytosol] + AMP [cytosol] + PPi [cytosol] | several | - | SLC27A2 | -
(No2) | 0.00957854 prot_O14975 [extracellular] + pmet_HMR_0393 [cytosol] => 12,15,18,21-tetracosatetraenoyl-CoA [cytosol] + AMP [cytosol] + PPi [cytosol] | several | - | SLC27A2 | -
(No2) | 0.000231481 prot_O14975 [extracellular] + pmet_HMR_0397 [cytosol] => ATP [cytosol] + CoA [cytosol] + linoleate [cytosol] | several | - | SLC27A2 | -
(No2) | 0.000231481 prot_O14975 [extracellular] + pmet_HMR_0401 [cytosol] => ATP [cytosol] + CoA [cytosol] + gamma-linolenate [cytosol] | several | - | SLC27A2 | -
draw_prot_O14976 | 143.19 prot_pool => prot_O14976 | extracellular | - | GAK | -
(No252) | pmet_HMR_9577 [cytosol] + 1.73611 prot_O14976 [extracellular] => ADP [cytosol] + phosphoprotein [cytosol] | several | - | GAK | -
draw_prot_O14983 | 110.251 prot_pool => prot_O14983 | extracellular | - | ATP2A1 | -
(No138) | pmet_HMR_6916 [mitochondria] + 1.86428e-06 prot_O14983 [extracellular] => ATP [mitochondria] + 4 H+ [mitochondria] + H2O [mitochondria] | several | - | ATP2A1 | -
draw_prot_O15021 | 284.376 prot_pool => prot_O15021 | extracellular | - | MAST4 | -
(No31) | pmet_HMR_9577 [cytosol] + 1.73611 prot_O15021 [extracellular] => ADP [cytosol] + phosphoprotein [cytosol] | several | - | MAST4 | -
draw_prot_O15047 | 186.033 prot_pool => prot_O15047 | extracellular | - | SETD1A | -
(No3) | pmet_HMR_6975 [cytosol] + 0.0455373 prot_O15047 [extracellular] => N6-methyl-L-lysine [cytosol] + SAH [cytosol] | several | - | SETD1A | -
(No3) | 0.0455373 prot_O15047 [extracellular] + pmet_HMR_6976 [cytosol] => N6,N6-dimethyl-L-lysine [cytosol] + SAH [cytosol] | several | - | SETD1A | -
(No3) | 0.0455373 prot_O15047 [extracellular] + pmet_HMR_6977 [cytosol] => N6,N6,N6-trimethyl-L-lysine [cytosol] + SAH [cytosol] | several | - | SETD1A | -
draw_prot_O15056 | 165.537 prot_pool => prot_O15056 | extracellular | - | SYNJ2 | -
(No1) | pmet_HMR_6552 [cytosol] + 0.000128156 prot_O15056 [extracellular] => 1-phosphatidyl-1D-myo-inositol-4-phosphate [cytosol] + Pi [cytosol] | several | - | SYNJ2 | -
draw_prot_O15066 | 85.1242 prot_pool => prot_O15066 | extracellular | - | KIF3B | -
(No34) | pmet_HMR_6916 [mitochondria] + 1.16713e-06 prot_O15066 [extracellular] => ATP [mitochondria] + 4 H+ [mitochondria] + H2O [mitochondria] | several | - | KIF3B | -
draw_prot_O15067 | 144.733 prot_pool => prot_O15067 | extracellular | - | PFAS | -
draw_prot_O15075 | 82.2232 prot_pool => prot_O15075 | extracellular | - | DCLK1 | -
(No142) | pmet_HMR_9577 [cytosol] + 1.73611 prot_O15075 [extracellular] => ADP [cytosol] + phosphoprotein [cytosol] | several | - | DCLK1 | -
draw_prot_O15111 | 84.6389 prot_pool => prot_O15111 | extracellular | - | CHUK | -
(No283) | pmet_HMR_9577 [cytosol] + 2.80584e-05 prot_O15111 [extracellular] => ADP [cytosol] + phosphoprotein [cytosol] | several | - | CHUK | -
draw_prot_O15120 | 30.9141 prot_pool => prot_O15120 | extracellular | - | AGPAT2 | -
(No5) | pmet_HMR_0588 [cytosol] + 1.41723e-07 prot_O15120 [extracellular] => CoA [cytosol] + phosphatidate-LD-TAG pool [cytosol] | several | - | AGPAT2 | -
(No5) | 1.41723e-07 prot_O15120 [extracellular] + pmet_HMR_0580 [mitochondria] => CoA [mitochondria] + phosphatidate-CL pool [mitochondria] | several | - | AGPAT2 | -
(No5) | 1.41723e-07 prot_O15120 [extracellular] + pmet_HMR_0589 [cytosol] => CoA [cytosol] + phosphatidate-LD-PC pool [cytosol] | several | - | AGPAT2 | -
(No5) | 1.41723e-07 prot_O15120 [extracellular] + pmet_HMR_0590 [cytosol] => CoA [cytosol] + phosphatidate-LD-PE pool [cytosol] | several | - | AGPAT2 | -
(No5) | 1.41723e-07 prot_O15120 [extracellular] + pmet_HMR_0592 [cytosol] => CoA [cytosol] + phosphatidate-LD-PI pool [cytosol] | several | - | AGPAT2 | -
(No5) | 1.41723e-07 prot_O15120 [extracellular] + pmet_HMR_0593 [cytosol] => CoA [cytosol] + phosphatidate-LD-SM pool [cytosol] | several | - | AGPAT2 | -
draw_prot_O15121 | 37.8657 prot_pool => prot_O15121 | extracellular | - | DEGS1 | -
(No1) | pmet_HMR_0754 [cytosol] + 0.000793651 prot_O15121 [extracellular] => ceramide pool [cytosol] + 2 H2O [cytosol] + NADP+ [cytosol] | several | - | DEGS1 | -
draw_prot_O15160 | 39.2494 prot_pool => prot_O15160 | extracellular | - | POLR1C | -
(No31) | pmet_HMR_7161 [cytosol] + 9.27644e-07 prot_O15160 [extracellular] => PPi [cytosol] + RNA [cytosol] | several | - | POLR1C | -
draw_prot_O15194 | 31.1284 prot_pool => prot_O15194 | extracellular | - | CTDSPL | -
(No40) | pmet_HMR_9578 [cytosol] + 1.63399e-06 prot_O15194 [extracellular] => [protein] [cytosol] + Pi [cytosol] | several | - | CTDSPL | -
draw_prot_O15228 | 77.1871 prot_pool => prot_O15228 | extracellular | - | GNPAT | -
draw_prot_O15239 | 8.0723 prot_pool => prot_O15239 | extracellular | - | NDUFA1 | -
(No13) | pmet_HMR_6921 [mitochondria] + 2.37417e-07 prot_O15239 [extracellular] => 4 H+ [cytosol] + NAD+ [mitochondria] + ubiquinol [mitochondria] | several | - | NDUFA1 | -
draw_prot_O15254 | 77.6285 prot_pool => prot_O15254 | extracellular | - | ACOX3 | -
(No4) | pmet_HMR_4480 [cytosol] + 12.8601 prot_O15254 [extracellular] => ATP [cytosol] + dAMP [cytosol] | several | - | ACOX3 | -
(No1) | 12.8601 prot_O15254 [extracellular] + pmet_HMR_2510 [peroxisome] => delta2-THA-CoA [peroxisome] + H2O2 [peroxisome] | several | - | ACOX3 | -
(No1) | 12.8601 prot_O15254 [extracellular] + pmet_HMR_2408 [peroxisome] => H2O2 [peroxisome] + trans-2-all-cis-6,9,12,15,18-tetracosahexaenoyl-CoA [peroxisome] | several | - | ACOX3 | -
(No1) | 12.8601 prot_O15254 [extracellular] + pmet_HMR_3459 [peroxisome] => 2-trans-cis,cis,cis,cis-4,8,11,14-eicosapentaenoyl-CoA [peroxisome] + H2O2 [peroxisome] | several | - | ACOX3 | -
(No1) | 12.8601 prot_O15254 [extracellular] + pmet_HMR_3466 [peroxisome] => (2E,6Z,9Z,12Z)-octadecatetraenoyl-CoA [peroxisome] + H2O2 [peroxisome] | several | - | ACOX3 | -
(No1) | 12.8601 prot_O15254 [extracellular] + pmet_HMR_3470 [peroxisome] => (2E,4Z,7Z,10Z)-hexadecatetraenoyl-CoA [peroxisome] + H2O2 [peroxisome] | several | - | ACOX3 | -
(No1) | 12.8601 prot_O15254 [extracellular] + pmet_HMR_3057 [peroxisome] => (2E)-hexacosenoyl-CoA [peroxisome] + H2O2 [peroxisome] | several | - | ACOX3 | -
(No1) | 12.8601 prot_O15254 [extracellular] + pmet_HMR_3062 [peroxisome] => (2E)-tetracosenoyl-CoA [peroxisome] + H2O2 [peroxisome] | several | - | ACOX3 | -
(No1) | 12.8601 prot_O15254 [extracellular] + pmet_HMR_3066 [peroxisome] => (2E)-docosenoyl-CoA [peroxisome] + H2O2 [peroxisome] | several | - | ACOX3 | -
(No1) | 12.8601 prot_O15254 [extracellular] + pmet_HMR_3070 [peroxisome] => (2E)-eicosenoyl-CoA [peroxisome] + H2O2 [peroxisome] | several | - | ACOX3 | -
(No1) | 12.8601 prot_O15254 [extracellular] + pmet_HMR_3074 [peroxisome] => (2E)-octadecenoyl-CoA [peroxisome] + H2O2 [peroxisome] | several | - | ACOX3 | -
(No1) | 3.56125e-06 prot_O15254 [extracellular] + pmet_HMR_3078 [peroxisome] => (2E)-hexadecenoyl-CoA [peroxisome] + H2O2 [peroxisome] | several | - | ACOX3 | -
(No1) | 12.8601 prot_O15254 [extracellular] + pmet_HMR_3082 [peroxisome] => (2E)-tetradecenoyl-CoA [peroxisome] + H2O2 [peroxisome] | several | - | ACOX3 | -
(No1) | 12.8601 prot_O15254 [extracellular] + pmet_HMR_3086 [peroxisome] => (2E)-dodecenoyl-CoA [peroxisome] + H2O2 [peroxisome] | several | - | ACOX3 | -
(No1) | 0.000181554 prot_O15254 [extracellular] + pmet_HMR_3090 [peroxisome] => (2E)-decenoyl-CoA [peroxisome] + H2O2 [peroxisome] | several | - | ACOX3 | -
(No1) | 8.00512e-05 prot_O15254 [extracellular] + pmet_HMR_3094 [peroxisome] => (2E)-octenoyl-CoA [peroxisome] + H2O2 [peroxisome] | several | - | ACOX3 | -
(No1) | 0.0031211 prot_O15254 [extracellular] + pmet_HMR_3098 [peroxisome] => (2E)-hexenoyl-CoA [peroxisome] + H2O2 [peroxisome] | several | - | ACOX3 | -
(No1) | 0.00123457 prot_O15254 [extracellular] + pmet_HMR_3102 [peroxisome] => crotonyl-CoA [peroxisome] + H2O2 [peroxisome] | several | - | ACOX3 | -
(No1) | 12.8601 prot_O15254 [extracellular] + pmet_HMR_3326 [peroxisome] => H2O2 [peroxisome] + trans,cis-2,17-hexacosadienoyl-CoA [peroxisome] | several | - | ACOX3 | -
(No1) | 12.8601 prot_O15254 [extracellular] + pmet_HMR_3330 [peroxisome] => H2O2 [peroxisome] + trans,cis-2,15-tetracosadienoyl-CoA [peroxisome] | several | - | ACOX3 | -
(No1) | 12.8601 prot_O15254 [extracellular] + pmet_HMR_3334 [peroxisome] => H2O2 [peroxisome] + trans,cis-2,13-docosadienoyl-CoA [peroxisome] | several | - | ACOX3 | -
(No1) | 12.8601 prot_O15254 [extracellular] + pmet_HMR_3338 [peroxisome] => H2O2 [peroxisome] + trans,cis-2,11-eicosadienoyl-CoA [peroxisome] | several | - | ACOX3 | -
(No1) | 12.8601 prot_O15254 [extracellular] + pmet_HMR_3342 [peroxisome] => H2O2 [peroxisome] + trans,cis-octadeca-2,9-dienoyl-CoA [peroxisome] | several | - | ACOX3 | -
(No1) | 12.8601 prot_O15254 [extracellular] + pmet_HMR_3346 [peroxisome] => H2O2 [peroxisome] + trans,cis-hexadeca-2,7-dienoyl-CoA [peroxisome] | several | - | ACOX3 | -
(No1) | 12.8601 prot_O15254 [extracellular] + pmet_HMR_3350 [peroxisome] => H2O2 [peroxisome] + trans,cis-myristo-2,5-dienoyl-CoA [peroxisome] | several | - | ACOX3 | -
(No1) | 12.8601 prot_O15254 [extracellular] + pmet_HMR_3364 [peroxisome] => H2O2 [peroxisome] + trans,cis-hexadeca-2,9-dienoyl-CoA [peroxisome] | several | - | ACOX3 | -
(No1) | 12.8601 prot_O15254 [extracellular] + pmet_HMR_3369 [peroxisome] => H2O2 [peroxisome] + trans,cis-myristo-2,7-dienoyl-CoA [peroxisome] | several | - | ACOX3 | -
(No1) | 12.8601 prot_O15254 [extracellular] + pmet_HMR_3301 [peroxisome] => H2O2 [peroxisome] + trans,cis,cis-2,9,12-octadecatrienoyl-CoA [peroxisome] | several | - | ACOX3 | -
(No1) | 12.8601 prot_O15254 [extracellular] + pmet_HMR_3306 [peroxisome] => H2O2 [peroxisome] + trans,cis,cis-2,7,10-hexadecatrienoyl-CoA [peroxisome] | several | - | ACOX3 | -
(No1) | 12.8601 prot_O15254 [extracellular] + pmet_HMR_3311 [peroxisome] => H2O2 [peroxisome] + trans-2-cis,cis-5,8-tetradecatrienoyl-CoA [peroxisome] | several | - | ACOX3 | -
(No1) | 12.8601 prot_O15254 [extracellular] + pmet_HMR_3321 [peroxisome] => 2-trans-4-cis-decadienoyl-CoA [peroxisome] + 2 H+ [peroxisome] | several | - | ACOX3 | -
(No1) | 12.8601 prot_O15254 [extracellular] + pmet_HMR_3356 [peroxisome] => H2O2 [peroxisome] + trans,cis-2,13-eicosadienoyl-CoA [peroxisome] | several | - | ACOX3 | -
(No1) | 12.8601 prot_O15254 [extracellular] + pmet_HMR_3360 [peroxisome] => H2O2 [peroxisome] + trans,cis-octadeca-2,11-dienoyl-CoA [peroxisome] | several | - | ACOX3 | -
(No1) | 12.8601 prot_O15254 [extracellular] + pmet_HMR_1637 [mitochondria] => 3alpha,7alpha,12alpha-trihydroxy-5beta-cholest-24-enoyl-CoA [mitochondria] + H2O2 [mitochondria] | several | - | ACOX3 | -
(No4) | 12.8601 prot_O15254 [extracellular] + pmet_HMR_6432 [mitochondria] => 11-carboxy-alpha-tocotrienol [mitochondria] + AMP [mitochondria] + H2O2 [mitochondria] + NADH [mitochondria] + PPi [mitochondria] + propanoyl-CoA [mitochondria] | several | - | ACOX3 | -
(No4) | 12.8601 prot_O15254 [extracellular] + pmet_HMR_6433 [mitochondria] => 9-carboxy-alpha-tocotrienol [mitochondria] + acetyl-CoA [mitochondria] + AMP [mitochondria] + H2O2 [mitochondria] + NADH [mitochondria] + PPi [mitochondria] | several | - | ACOX3 | -
(No4) | 12.8601 prot_O15254 [extracellular] + pmet_HMR_6435 [mitochondria] => 5-carboxy-alpha-chromanol [mitochondria] + acetyl-CoA [mitochondria] + AMP [mitochondria] + H2O2 [mitochondria] + NADH [mitochondria] + PPi [mitochondria] | several | - | ACOX3 | -
(No4) | 12.8601 prot_O15254 [extracellular] + pmet_HMR_6436 [mitochondria] => 3-carboxy-alpha-chromanol [mitochondria] + AMP [mitochondria] + H2O2 [mitochondria] + NADH [mitochondria] + PPi [mitochondria] + propanoyl-CoA [mitochondria] | several | - | ACOX3 | -
(No4) | 12.8601 prot_O15254 [extracellular] + pmet_HMR_6448 [mitochondria] => 9-carboxy-gamma-tocotrienol [mitochondria] + acetyl-CoA [mitochondria] + AMP [mitochondria] + H2O2 [mitochondria] + NADH [mitochondria] + PPi [mitochondria] | several | - | ACOX3 | -
(No4) | 12.8601 prot_O15254 [extracellular] + pmet_HMR_6450 [mitochondria] => 7-carboxy-gamma-tocotrienol [mitochondria] + AMP [mitochondria] + H2O2 [mitochondria] + NADH [mitochondria] + PPi [mitochondria] + propanoyl-CoA [mitochondria] | several | - | ACOX3 | -
(No4) | 12.8601 prot_O15254 [extracellular] + pmet_HMR_6451 [mitochondria] => 5-carboxy-gamma-chromanol [mitochondria] + acetyl-CoA [mitochondria] + AMP [mitochondria] + H2O2 [mitochondria] + NADH [mitochondria] + PPi [mitochondria] | several | - | ACOX3 | -
(No4) | 12.8601 prot_O15254 [extracellular] + pmet_HMR_6453 [mitochondria] => AMP [mitochondria] + gamma-carboxyethyl-hydroxychroman [mitochondria] + H2O2 [mitochondria] + NADH [mitochondria] + PPi [mitochondria] + propanoyl-CoA [mitochondria] | several | - | ACOX3 | -
(No4) | 12.8601 prot_O15254 [extracellular] + pmet_HMR_6471 [mitochondria] => 9-carboxy-gamma-chromanol [mitochondria] + acetyl-CoA [mitochondria] + AMP [mitochondria] + H2O2 [mitochondria] + NADH [mitochondria] + PPi [mitochondria] | several | - | ACOX3 | -
(No4) | 12.8601 prot_O15254 [extracellular] + pmet_HMR_6472 [mitochondria] => 7-carboxy-gamma-chromanol [mitochondria] + AMP [mitochondria] + H2O2 [mitochondria] + NADH [mitochondria] + PPi [mitochondria] + propanoyl-CoA [mitochondria] | several | - | ACOX3 | -
(No4) | 12.8601 prot_O15254 [extracellular] + pmet_HMR_6473 [mitochondria] => 5-carboxy-gamma-chromanol [mitochondria] + acetyl-CoA [mitochondria] + AMP [mitochondria] + H2O2 [mitochondria] + NADH [mitochondria] + PPi [mitochondria] | several | - | ACOX3 | -
(reversible) (No4) | 12.8601 prot_O15254 [extracellular] + pmet_HMR_4480_REV [cytosol] => ADP [cytosol] + dADP [cytosol] | several | - | ACOX3 | -
draw_prot_O15264 | 42.0892 prot_pool => prot_O15264 | extracellular | - | MAPK13 | -
(No193) | pmet_HMR_9577 [cytosol] + 0.000283447 prot_O15264 [extracellular] => ADP [cytosol] + phosphoprotein [cytosol] | several | - | MAPK13 | -
draw_prot_O15269 | 52.7434 prot_pool => prot_O15269 | extracellular | - | SPTLC1 | -
(No1) | pmet_HMR_0738 [cytosol] + 0.000241546 prot_O15269 [extracellular] => 3-dehydrosphinganine [cytosol] + CO2 [cytosol] + CoA [cytosol] | several | - | SPTLC1 | -
draw_prot_O15270 | 62.9236 prot_pool => prot_O15270 | extracellular | - | SPTLC2 | -
(No2) | pmet_HMR_0738 [cytosol] + 0.000241546 prot_O15270 [extracellular] => 3-dehydrosphinganine [cytosol] + CO2 [cytosol] + CoA [cytosol] | several | - | SPTLC2 | -
draw_prot_O15294 | 116.924 prot_pool => prot_O15294 | extracellular | - | OGT | -
(No16) | pmet_HMR_0926 [cytosol] + 0.000112007 prot_O15294 [extracellular] => LacCer pool [cytosol] + UDP [cytosol] | several | - | OGT | -
draw_prot_O15297 | 66.6747 prot_pool => prot_O15297 | extracellular | - | PPM1D | -
(No50) | pmet_HMR_9578 [cytosol] + 1.63399e-06 prot_O15297 [extracellular] => [protein] [cytosol] + Pi [cytosol] | several | - | PPM1D | -
draw_prot_O15318 | 25.9141 prot_pool => prot_O15318 | extracellular | - | POLR3G | -
(No16) | pmet_HMR_7161 [cytosol] + 9.27644e-07 prot_O15318 [extracellular] => PPi [cytosol] + RNA [cytosol] | several | - | POLR3G | -
draw_prot_O15327 | 104.737 prot_pool => prot_O15327 | extracellular | - | INPP4B | -
(No2) | pmet_HMR_6549 [cytosol] + 2.86074e-07 prot_O15327 [extracellular] => 1-phosphatidyl-1D-myo-inositol-3-phosphate [cytosol] + Pi [cytosol] | several | - | INPP4B | -
(No2) | 2.86074e-07 prot_O15327 [extracellular] + pmet_HMR_6570 [cytosol] => 1D-myo-inositol-3-phosphate [cytosol] + Pi [cytosol] | several | - | INPP4B | -
draw_prot_O15342 | 9.37428 prot_pool => prot_O15342 | extracellular | - | ATP6V0E1 | -
(No54) | pmet_HMR_6916 [mitochondria] + 1.16713e-06 prot_O15342 [extracellular] => ATP [mitochondria] + 4 H+ [mitochondria] + H2O [mitochondria] | several | - | ATP6V0E1 | -
draw_prot_O15355 | 59.271 prot_pool => prot_O15355 | extracellular | - | PPM1G | -
(No22) | pmet_HMR_9578 [cytosol] + 1.63399e-06 prot_O15355 [extracellular] => [protein] [cytosol] + Pi [cytosol] | several | - | PPM1G | -
draw_prot_O15357 | 138.598 prot_pool => prot_O15357 | extracellular | - | INPPL1 | -
(No17) | pmet_HMR_6545 [cytosol] + 2.86074e-07 prot_O15357 [extracellular] => 1-phosphatidyl-1D-myo-inositol-3-phosphate [cytosol] + Pi [cytosol] | several | - | INPPL1 | -
(No17) | 2.86074e-07 prot_O15357 [extracellular] + pmet_HMR_6547 [cytosol] => PI pool [cytosol] + Pi [cytosol] | several | - | INPPL1 | -
(No17) | 2.86074e-07 prot_O15357 [extracellular] + pmet_HMR_6557 [cytosol] => 1-phosphatidyl-1D-myo-inositol-3,4-bisphosphate [cytosol] + Pi [cytosol] | several | - | INPPL1 | -
(No17) | 2.86074e-07 prot_O15357 [extracellular] + pmet_HMR_6591 [cytosol] => 1-phosphatidyl-1D-myo-inositol-5-phosphate [cytosol] + Pi [cytosol] | several | - | INPPL1 | -
draw_prot_O15382 | 44.2874 prot_pool => prot_O15382 | extracellular | - | BCAT2 | -
draw_prot_O15460 | 60.9013 prot_pool => prot_O15460 | extracellular | - | P4HA2 | -
(No1) | pmet_HMR_4777 [mitochondria] + 3.56125e-05 prot_O15460 [extracellular] => CO2 [mitochondria] + succinate [mitochondria] + trans-4-hydroxy-L-proline [mitochondria] | several | - | P4HA2 | -
draw_prot_O15488 | 55.1834 prot_pool => prot_O15488 | extracellular | - | GYG2 | -
(No1) | pmet_HMR_5395 [cytosol] + 0.121433 prot_O15488 [extracellular] => glycogenin G8 [cytosol] + 8 UDP [cytosol] | several | - | GYG2 | -
(No1) | 0.0455373 prot_O15488 [extracellular] + pmet_HMR_5396 [cytosol] => glycogenin G11 [cytosol] + 3 UDP [cytosol] | several | - | GYG2 | -
draw_prot_O15504 | 44.8712 prot_pool => prot_O15504 | extracellular | - | NUP42 | -
(No16) | pmet_HMR_7796 [cytosol] + 7.01459e-10 prot_O15504 [extracellular] => UTP [nucleus] | several | - | NUP42 | -
(reversible) (No16) | 7.01459e-10 prot_O15504 [extracellular] + pmet_HMR_7796_REV [nucleus] => UTP [cytosol] | several | - | NUP42 | -
draw_prot_O15514 | 16.3111 prot_pool => prot_O15514 | extracellular | - | POLR2D | -
(No22) | pmet_HMR_7161 [cytosol] + 9.27644e-07 prot_O15514 [extracellular] => PPi [cytosol] + RNA [cytosol] | several | - | POLR2D | -
draw_prot_O15528 | 56.5037 prot_pool => prot_O15528 | extracellular | - | CYP27B1 | -
draw_prot_O15530 | 63.1512 prot_pool => prot_O15530 | extracellular | - | PDPK1 | -
(No166) | pmet_HMR_9577 [cytosol] + 1.73611 prot_O15530 [extracellular] => ADP [cytosol] + phosphoprotein [cytosol] | several | - | PDPK1 | -
draw_prot_O43143 | 90.9322 prot_pool => prot_O43143 | extracellular | - | DHX15 | -
(No46) | pmet_HMR_6916 [mitochondria] + 1.25125e-05 prot_O43143 [extracellular] => ATP [mitochondria] + 4 H+ [mitochondria] + H2O [mitochondria] | several | - | DHX15 | -
draw_prot_O43172 | 58.4486 prot_pool => prot_O43172 | extracellular | - | PRPF4 | -
(No156) | pmet_HMR_9577 [cytosol] + 2.13675e-06 prot_O43172 [extracellular] => ADP [cytosol] + phosphoprotein [cytosol] | several | - | PRPF4 | -
draw_prot_O43174 | 56.1982 prot_pool => prot_O43174 | extracellular | - | CYP26A1 | -
draw_prot_O43175 | 56.65 prot_pool => prot_O43175 | extracellular | - | PHGDH | -
(No1) | pmet_HMR_3839 [cytosol] + 8.93176e-07 prot_O43175 [extracellular] => 3-phosphonooxypyruvate [cytosol] + H+ [cytosol] + NADH [cytosol] | several | - | PHGDH | -
(reversible) (No1) | 3.5251e-08 prot_O43175 [extracellular] + pmet_HMR_3839_REV [cytosol] => 3-phospho-D-glycerate [cytosol] + NAD+ [cytosol] | several | - | PHGDH | -
draw_prot_O43181 | 20.1078 prot_pool => prot_O43181 | extracellular | - | NDUFS4 | -
(No24) | pmet_HMR_6921 [mitochondria] + 2.37417e-07 prot_O43181 [extracellular] => 4 H+ [cytosol] + NAD+ [mitochondria] + ubiquinol [mitochondria] | several | - | NDUFS4 | -
draw_prot_O43252 | 70.8324 prot_pool => prot_O43252 | extracellular | - | PAPSS1 | -
(No1) | pmet_HMR_4185 [cytosol] + 6.31313e-05 prot_O43252 [extracellular] => adenylyl sulfate [cytosol] + PPi [cytosol] | several | - | PAPSS1 | -
(No1) | 6.31313e-05 prot_O43252 [extracellular] + pmet_HMR_4186 [cytosol] => ADP [cytosol] + PAPS [cytosol] | several | - | PAPSS1 | -